Phenylalanine, tyrosine and tryptophan biosynthesis in Acinetobacter baylyi ADP1
Subsystem of Acinetobacter sp. ADP1 (ModelSEED/ProjectNotebooks), a genome-scale metabolic model of Acinetobacter baylyi ADP1. It holds 20 reactions and 19 genes.
The model file names no subsystems; reactions are grouped by the subsystem or pathway that their identifiers have in BiGG, VMH, KEGG or MetaCyc, so a group may be only a fragment of its pathway.

1. Shikimate:NADP+ 5-oxidoreductase, EC 1.1.1.25, 1.1.1.282
   NADP + Shikimate <-> 3-Dehydroshikimate + NADPH + H+  (cytosol)
   Genes: peg_1020

2. 3-Dehydroshikimate hydro-lyase, EC 4.2.1.118
   3-Dehydroshikimate -> H2O + Protocatechuate  (cytosol)
   Genes: peg_1640

3. ATP:shikimate 3-phosphotransferase, EC 2.7.1.71
   Shikimate + ATP <-> ADP + 3-phosphoshikimate  (cytosol)
   Genes: peg_3036

4. Phosphoenolpyruvate:3-phosphoshikimate, EC 2.5.1.19
   Phosphoenolpyruvate + 3-phosphoshikimate <-> Phosphate + 5-O--1-Carboxyvinyl-3-phosphoshikimate + H+  (cytosol)
   Genes: peg_2127

5. 5-O-(1-Carboxyvinyl)-3-phosphoshikimate phosphate-lyase, EC 4.2.3.5
   5-O--1-Carboxyvinyl-3-phosphoshikimate -> Phosphate + Chorismate + H+  (cytosol)
   Genes: peg_1935

6. Chorismate pyruvate-lyase (amino-accepting), EC 4.1.3.27
   Chorismate + NH3 -> H2O + Pyruvate + Anthranilate + H+  (cytosol)
   Genes: peg_714 and peg_2062

7. N-(5-Phospho-D-ribosyl)anthranilate:pyrophosphate, EC 2.4.2.18
   PRPP + Anthranilate -> N-5-phosphoribosyl-anthranilate + PPi  (cytosol)
   Genes: peg_2063

8. N-(5-Phospho-beta-D-ribosyl)anthranilate ketol-isomerase, EC 5.3.1.24
   N-5-phosphoribosyl-anthranilate <-> 1-(2-carboxyphenylamino)-1-deoxyribulose 5-phosphate  (cytosol)
   Genes: peg_281

9. 1-(2-Carboxyphenylamino)-1-deoxy-D-ribulose-5-phosphate, EC 4.1.1.48
   H+ + 1-(2-carboxyphenylamino)-1-deoxyribulose 5-phosphate -> H2O + CO2 + Indoleglycerol phosphate  (cytosol)
   Genes: peg_2064

10. (1S,2R)-1-C-(indol-3-yl)glycerol 3-phosphate, EC 4.1.2.8, 4.2.1.20
   Indoleglycerol phosphate <-> indol + Glyceraldehyde3-phosphate  (cytosol)
   Genes: peg_287 and peg_282

11. L-Serine hydro-lyase (adding indoleglycerol-phosphate), EC 4.2.1.122, 4.2.1.20
   indol + L-Serine <-> H2O + L-Tryptophan  (cytosol)
   Genes: peg_287 and peg_282

12. Chorismate pyruvate-lyase (amino-accepting), EC 4.1.3.27
   L-Glutamine + Chorismate -> L-Glutamate + Pyruvate + Anthranilate + H+  (cytosol)
   Genes: peg_714 and peg_2062

13. Chorismate pyruvatemutase, EC 5.4.99.5
   Chorismate -> Prephenate  (cytosol)
   Genes: peg_2128

14. Prephenate hydro-lyase (decarboxylating), EC 4.2.1.51, 4.2.1.91
   Prephenate + H+ -> H2O + CO2 + Phenylpyruvate  (cytosol)
   Genes: peg_2128

15. Prephenate:NAD+ oxidoreductase(decarboxylating), EC 1.3.1.12
   NAD + Prephenate -> CO2 + p-hydroxyphenylpyruvate + NADH  (cytosol)
   Genes: peg_2127

16. Prephenate:NADP+ oxidoreductase(decarboxylating), EC 1.3.1.13
   NADP + Prephenate -> CO2 + NADPH + p-hydroxyphenylpyruvate  (cytosol)
   Genes: peg_2127

17. Quinate:pyrroloquinoline-quinone 5-oxidoreductase, EC 1.1.5.8, 1.1.99.25
   Quinate + Pyrroloquinoline-quinone -> PQQH2 + 5-Dehydroquinate  (cytosol)
   Genes: peg_1642

18. 3-Dehydroquinate hydro-lyase, EC 4.2.1.10
   5-Dehydroquinate -> H2O + 3-Dehydroshikimate  (cytosol)
   Genes: peg_1663 or peg_1639

19. Phosphoenolpyruvate:D-erythrose-4-phosphate, EC 2.5.1.54, 4.1.2.15
   H2O + D-Erythrose4-phosphate + Phosphoenolpyruvate -> DAHP + Phosphate + H+  (cytosol)
   Genes: peg_1791 or peg_2220 or peg_2128

20. 2-Dehydro-3-deoxy-D-arabino-heptonate 7-phosphate phosphate-lyase, EC 4.2.3.4
   DAHP -> Phosphate + 5-Dehydroquinate + H+  (cytosol)
   Genes: peg_3035

Genes: peg_714, peg_2062, peg_2063, peg_2064, peg_281, peg_2128, peg_2127, peg_1935, peg_287, peg_282, peg_1020, peg_3036, peg_1663, peg_1639, peg_1642, peg_3035, peg_1791, peg_2220, peg_1640